Biosynthesis of nucleotide sugars - Pseudomonas serboccidentalis
KEGG pathway plis01250
Organism: Pseudomonas serboccidentalis (Prokaryotes > Bacteria > other Gammaproteobacteria > Pseudomonas)
Projected from a reference pathway through KEGG orthologs, so not all of it need apply to this organism.
Only part of this genome's gene assignments is listed here.
Class: Pathway map

UDP-MurNAc biosynthesis, Fru-6P => UDP-MurNAc (module M00995, complete in this genome)
1) D-Fructose 6-phosphate => D-Glucosamine 6-phosphate. Reaction R00768.
2) D-Glucosamine 6-phosphate => alpha-D-Glucosamine 1-phosphate. alpha-D-Glucosamine 1-phosphate <=> D-Glucosamine 6-phosphate (R02060, EC 5.4.2.10). Catalysed by phosphoglucosamine mutase: glmM (NN484_00450).
3) alpha-D-Glucosamine 1-phosphate => N-Acetyl-alpha-D-glucosamine 1-phosphate. Acetyl-CoA + alpha-D-Glucosamine 1-phosphate <=> CoA + N-Acetyl-alpha-D-glucosamine 1-phosphate (R05332, EC 2.3.1.157). Catalysed by bifunctional UDP-N-acetylglucosamine pyrophosphorylase / glucosamine-1-phosphate N-acetyltransferase: glmU (NN484_06780).
4) N-Acetyl-alpha-D-glucosamine 1-phosphate => UDP-N-acetyl-alpha-D-glucosamine. UTP + N-Acetyl-alpha-D-glucosamine 1-phosphate <=> Diphosphate + UDP-N-acetyl-alpha-D-glucosamine (R00416, EC 2.7.7.23). Catalysed by bifunctional UDP-N-acetylglucosamine pyrophosphorylase / glucosamine-1-phosphate N-acetyltransferase: glmU.
5) UDP-N-acetyl-alpha-D-glucosamine => UDP-N-acetyl-3-(1-carboxyvinyl)-D-glucosamine. Phosphoenolpyruvate + UDP-N-acetyl-alpha-D-glucosamine <=> UDP-N-acetyl-3-(1-carboxyvinyl)-D-glucosamine + Orthophosphate (R00660, EC 2.5.1.7). Catalysed by UDP-N-acetylglucosamine 1-carboxyvinyltransferase: murA (NN484_00965).
6) UDP-N-acetyl-3-(1-carboxyvinyl)-D-glucosamine => UDP-N-acetylmuramate. UDP-N-acetylmuramate + NAD+ <=> UDP-N-acetyl-3-(1-carboxyvinyl)-D-glucosamine + NADH + H+ (R03191, EC 1.3.1.98). Catalysed by UDP-N-acetylmuramate dehydrogenase: murB (NN484_17150). Alternatively: UDP-N-acetylmuramate + NADP+ <=> UDP-N-acetyl-3-(1-carboxyvinyl)-D-glucosamine + NADPH + H+ (R03192, EC 1.3.1.98). Catalysed by UDP-N-acetylmuramate dehydrogenase: murB.

UDP-Glc biosynthesis, Glc => UDP-Glc (module M00549, complete in this genome)
1) alpha-D-Glucose => alpha-D-Glucose 6-phosphate. ATP + alpha-D-Glucose <=> ADP + alpha-D-Glucose 6-phosphate (R01786, EC 2.7.1.2). Catalysed by glucokinase: NN484_14870.
2) alpha-D-Glucose 6-phosphate => D-Glucose 1-phosphate. D-Glucose 1-phosphate <=> alpha-D-Glucose 6-phosphate (R00959, EC 5.4.2.2). Catalysed by phosphoglucomutase: pgm (NN484_24230).
3) D-Glucose 1-phosphate => UDP-glucose. UTP + D-Glucose 1-phosphate <=> Diphosphate + UDP-glucose (R00289, EC 2.7.7.9). Catalysed by UTP--glucose-1-phosphate uridylyltransferase: galU (NN484_10065), galU (NN484_18140).

dTDP-L-Rha biosynthesis, Glc-1P => dTDP-L-Rha (module M00793, complete in this genome)
1) D-Glucose 1-phosphate => dTDP-glucose. dTTP + D-Glucose 1-phosphate <=> Diphosphate + dTDP-glucose (R02328, EC 2.7.7.24). Catalysed by glucose-1-phosphate thymidylyltransferase: rfbA (NN484_16640).
2) dTDP-glucose => dTDP-4-oxo-6-deoxy-D-glucose. dTDP-glucose <=> dTDP-4-oxo-6-deoxy-D-glucose + H2O (R06513, EC 4.2.1.46). Catalysed by dTDP-glucose 4,6-dehydratase: rfbB (NN484_16650).
3) dTDP-4-oxo-6-deoxy-D-glucose <=> dTDP-4-dehydro-beta-L-rhamnose (R06514, EC 5.1.3.13). Catalysed by dTDP-4-dehydrorhamnose 3,5-epimerase: rfbC (NN484_13700), rfbC (NN484_19220).
4) dTDP-4-dehydro-beta-L-rhamnose => dTDP-L-rhamnose. Reaction R02777.

CMP-KDO biosynthesis, ribulose-5P => CMP-KDO (module M00063, complete in this genome)
1) D-Ribulose 5-phosphate => D-Arabinose 5-phosphate. Reaction R01530.
2) D-Arabinose 5-phosphate => 3-Deoxy-D-manno-octulosonate 8-phosphate. 3-Deoxy-D-manno-octulosonate 8-phosphate + Orthophosphate <=> Phosphoenolpyruvate + D-Arabinose 5-phosphate + H2O (R03254, EC 2.5.1.55). Catalysed by 2-dehydro-3-deoxyphosphooctonate aldolase (KDO 8-P synthase): kdsA (NN484_02175).
3) 3-Deoxy-D-manno-octulosonate 8-phosphate => 3-Deoxy-D-manno-octulosonate. Reaction R03350.
4) 3-Deoxy-D-manno-octulosonate => CMP-3-deoxy-D-manno-octulosonate. CTP + 3-Deoxy-D-manno-octulosonate <=> Diphosphate + CMP-3-deoxy-D-manno-octulosonate (R03351, EC 2.7.7.38). Catalysed by 3-deoxy-manno-octulosonate cytidylyltransferase (CMP-KDO synthetase): kdsB (NN484_17160).

ADP-LDmanHep biosynthesis, sedoheptulose-7P => ADP-LDmanHep (module M00064, partly present)
1) Sedoheptulose 7-phosphate => D-glycero-beta-D-manno-Heptose 7-phosphate. Reaction R05645.
2) D-glycero-beta-D-manno-Heptose 7-phosphate => D-glycero-beta-D-manno-Heptose 1,7-bisphosphate. ATP + D-glycero-beta-D-manno-Heptose 7-phosphate <=> ADP + D-glycero-beta-D-manno-Heptose 1,7-bisphosphate (R05646, EC 2.7.1.167). Catalysed by D-beta-D-heptose 7-phosphate kinase / D-beta-D-heptose 1-phosphate adenosyltransferase: hldE (NN484_14695).
3) D-glycero-beta-D-manno-Heptose 1,7-bisphosphate => D-glycero-beta-D-manno-Heptose 1-phosphate. D-glycero-beta-D-manno-Heptose 1,7-bisphosphate + H2O <=> D-glycero-beta-D-manno-Heptose 1-phosphate + Orthophosphate (R05647, EC 3.1.3.82). Catalysed by D-glycero-D-manno-heptose 1,7-bisphosphate phosphatase: gmhB (NN484_06910).
4) D-glycero-beta-D-manno-Heptose 1-phosphate => ADP-D-glycero-beta-D-manno-heptose. ATP + D-glycero-beta-D-manno-Heptose 1-phosphate <=> Diphosphate + ADP-D-glycero-beta-D-manno-heptose (R05644, EC 2.7.7.70). Catalysed by D-beta-D-heptose 7-phosphate kinase / D-beta-D-heptose 1-phosphate adenosyltransferase: hldE.
5) ADP-D-glycero-beta-D-manno-heptose => ADP-L-glycero-beta-D-manno-heptose. Reaction R05176.

GDP-D-Rha4N biosynthesis, Fru-6P => GDP-D-Rha4N (module M01006, partly present)
1) D-Fructose 6-phosphate <=> D-Mannose 6-phosphate. D-Mannose 6-phosphate <=> D-Fructose 6-phosphate (R00772, EC 5.3.1.8). Catalysed by mannose-1-phosphate guanylyltransferase / mannose-6-phosphate isomerase: NN484_01335.
2) D-Mannose 6-phosphate => D-Mannose 1-phosphate. Reaction R01818.
3) D-Mannose 1-phosphate => GDP-mannose. GTP + D-Mannose 1-phosphate <=> Diphosphate + GDP-mannose (R00885, EC 2.7.7.13). Catalysed by mannose-1-phosphate guanylyltransferase / mannose-6-phosphate isomerase: NN484_01335.
4) GDP-mannose => GDP-4-dehydro-6-deoxy-D-mannose. GDP-mannose <=> GDP-4-dehydro-6-deoxy-D-mannose + H2O (R00888, EC 4.2.1.47). Catalysed by GDPmannose 4,6-dehydratase: gmd (NN484_06720).
5) GDP-4-dehydro-6-deoxy-D-mannose => GDP-4-amino-4,6-dideoxy-alpha-D-mannose. Reaction R10460.

CDP-Abe biosynthesis, Glc-1P => CDP-Abe (module M01030, partly present)
1) D-Glucose 1-phosphate => CDP-glucose. CTP + D-Glucose 1-phosphate <=> Diphosphate + CDP-glucose (R00956, EC 2.7.7.33). Catalysed by glucose-1-phosphate cytidylyltransferase: rfbF (NN484_19230).
2) CDP-glucose => CDP-4-dehydro-6-deoxy-D-glucose. CDP-glucose <=> CDP-4-dehydro-6-deoxy-D-glucose + H2O (R02426, EC 4.2.1.45). Catalysed by CDP-glucose 4,6-dehydratase: rfbG (NN484_19225).
3) CDP-4-dehydro-6-deoxy-D-glucose => CDP-4-dehydro-3,6-dideoxy-D-glucose. Reaction R03391 or R03392.
4) CDP-4-dehydro-3,6-dideoxy-D-glucose => CDP-abequose. Reaction R08711.

Further reactions
- UDP-N-acetyl-alpha-D-glucosamine => UDP-2-acetamido-2,6-dideoxy-beta-L-arabino-hexos-4-ulose. UDP-N-acetyl-alpha-D-glucosamine <=> UDP-2-acetamido-2,6-dideoxy-beta-L-arabino-hexos-4-ulose + H2O (R09697, EC 4.2.1.115). Catalysed by UDP-N-acetylglucosamine 4,6-dehydratase: pseB (NN484_19190).
- D-glycero-alpha-D-manno-Heptose 1,7-bisphosphate => D-glycero-alpha-D-manno-Heptose 1-phosphate. D-glycero-alpha-D-manno-Heptose 1,7-bisphosphate + H2O <=> D-glycero-alpha-D-manno-Heptose 1-phosphate + Orthophosphate (R09771, EC 3.1.3.83). Catalysed by D-glycero-D-manno-heptose 1,7-bisphosphate phosphatase: gmhB.
- N-Acetylmuramic acid 6-phosphate => N-Acetylmuramate. N-Acetylmuramic acid 6-phosphate + H2O <=> N-Acetylmuramate + Orthophosphate (R11785, EC 3.1.3.105). Catalysed by N-acetyl-D-muramate 6-phosphate phosphatase: mupP (NN484_16720).
- UDP-L-Ara4O => UDP-L-Ara4N. UDP-L-Ara4O + L-Glutamate <=> UDP-L-Ara4N + 2-Oxoglutarate (R07659, EC 2.6.1.87). Catalysed by UDP-4-amino-4-deoxy-L-arabinose-oxoglutarate aminotransferase: arnB (NN484_21945).
- alpha-D-Glucose 6-phosphate <=> D-Fructose 6-phosphate (R13199, EC 5.3.1.9). Catalysed by glucose-6-phosphate isomerase: pgi (NN484_11965).

Modules complete in this genome
- CMP-KDO biosynthesis, ribulose-5P => CMP-KDO (M00063)
- UDP-Glc biosynthesis, Glc => UDP-Glc (M00549)
- Und-P-alpha-L-Ara4N biosynthesis, UDP-Glc => UDP-L-Ara4FN => Und-P-alpha-L-Ara4N (M00761)
- dTDP-L-Rha biosynthesis, Glc-1P => dTDP-L-Rha (M00793)
- UDP-GlcNAc biosynthesis, prokaryotes, Fru-6P => UDP-GlcNAc (M00909)
- UDP-MurNAc biosynthesis, Fru-6P => UDP-MurNAc (M00995)
- UDP-MurNAc biosynthesis, anhMurNAc => UDP-MurNAc (M00996)
- GDP-D-Rha biosynthesis, GDP-Man => GDP-D-Rha (M01018)
